Thiamine metabolism in Acinetobacter baumannii AB210
Subsystem of AGORA2 Acinetobacter baumannii AB210, a genome-scale metabolic model of Acinetobacter baumannii AB210, version 2.01. It holds 13 reactions and 14 genes.

- 5-amino-1-(5-phospho-D-ribosyl)imidazole + H2O => 4-Amino-5-hydroxymethyl-2-methylpyrimidine + glycolaldehyde + 0.5 O2 + phosphate in the cytosol. 4-amino-5-hydroxymethyl-2-methylpyrimidine synthetase, encoded by AB210_RS19175. MetaNetX MNXR80464.
- 4-Amino-5-hydroxymethyl-2-methylpyrimidine + ATP => 4-Amino-2-methyl-5-phosphomethylpyrimidine + ADP + H+ in the cytosol. hydroxymethylpyrimidine kinase (ATP) (EC 2.7.1.49), encoded by AB210_RS07880. MetaNetX MNXR2985.
- 4-Amino-2-methyl-5-phosphomethylpyrimidine + ATP => 2-Methyl-4-amino-5-hydroxymethylpyrimidine diphosphate + ADP in the cytosol. phosphomethylpyrimidine kinase (EC 2.7.4.7), encoded by 886886.3.454_18.peg. MetaNetX MNXR69768.
- 2-Methyl-4-amino-5-hydroxymethylpyrimidine diphosphate + 4-Methyl-5-(2-phosphoethyl)-thiazole + H+ => Diphosphate + Thiamin monophosphate in the cytosol. thiamine-phosphate diphosphorylase (EC 2.5.1.3), encoded by AB210_RS06185. MetaNetX MNXR55960.
- ATP + Thiamin monophosphate => ADP + Thiamine diphosphate in the cytosol. thiamine-phosphate kinase (EC 2.7.4.16), encoded by AB210_RS14480.
- 2-Methyl-4-amino-5-hydroxymethylpyrimidine diphosphate + 4-Methyl-5-[2-(phosphonooxy)ethyl]-1,3-thiazole-2-carboxylate + 2 H+ <=> CO2 + Diphosphate + Thiamin monophosphate in the cytosol. Thiamine-phosphate diphosphorylase, encoded by 886886.3.104_5.peg.
- 5-amino-1-(5-phospho-D-ribosyl)imidazole + H2O + NAD+ => 4-Amino-2-methyl-5-phosphomethylpyrimidine + 2 Formate + 3 H+ + NADH in the cytosol. 4-amino-2-methyl-5-phosphomethylpyrimidine synthetase, no gene assigned. MetaNetX MNXR68362.
- 5-amino-1-(5-phospho-D-ribosyl)imidazole + S-Adenosyl-L-methionine => 4-Amino-2-methyl-5-phosphomethylpyrimidine + carbon monoxide + 5-Deoxyadenosine + Formate + 2 H+ + L-methionine in the cytosol. 4-amino-2-methyl-5-phosphomethylpyrimidine synthetase, encoded by 886886.3.2810_16.peg.
- Glycine + O2 => Hydrogen peroxide + Iminoglycine in the cytosol. Glycine oxidase (EC 1.4.3.19), encoded by 886886.3.1059.peg. MetaNetX MNXR94114.
- 1-deoxy-D-xylulose 5-phosphate + Iminoglycine + Thiocarboxy-[ThiS protein] <=> 2-[(2R,5Z)-2-Carboxy-4-methylthiazol-5(2H)-ylidene]ethyl phosphate + 2 H2O + H+ + [ThiS protein] in the cytosol. Thiazole synthase, encoded by 886886.3.1741.peg.
- Glycine + H2O + O2 => glyoxylate + Hydrogen peroxide + Ammonium in the cytosol. Glycine oxidase (EC 1.4.3.19, 1.4.3.3), encoded by AB210_RS10655.
- 4-Methyl-5-(2-hydroxyethyl)-thiazole + ATP => 4-Methyl-5-(2-phosphoethyl)-thiazole + ADP + H+ in the cytosol. hydroxyethylthiazole kinase (EC 2.7.1.50), encoded by AB210_RS15035. MetaNetX MNXR2946.
- ATP + L-cysteine + 1-deoxy-D-xylulose 5-phosphate + L-tyrosine => 4-Hydroxy-benzyl alcohol + 4-Methyl-5-(2-phosphoethyl)-thiazole + L-alanine + AMP + CO2 + H2O + H+ + Diphosphate in the cytosol. thiazole phosphate synthesis, encoded by unknown genes and AB210_RS14010 and AB210_RS09875 and AB210_RS14015. MetaNetX MNXR69971.

Genes: AB210_RS19175, 886886.3.2810_16.peg, 886886.3.1741.peg, 886886.3.1059.peg, AB210_RS10655, AB210_RS15035, AB210_RS07880, 886886.3.454_18.peg, AB210_RS14010, AB210_RS09875, AB210_RS14015, AB210_RS14480, AB210_RS06185, 886886.3.104_5.peg